Streptomycin biosynthesis in Lactobacillus gallinarum
Subsystem of Lactobacillus gallinarum strain An153 (Tjmoutinho/Lactobacillus), a genome-scale metabolic model of Lactobacillus gallinarum. It holds 5 reactions and 6 genes.
The model file names no subsystems; reactions are grouped by the subsystem or pathway that their identifiers have in BiGG, VMH, KEGG or MetaCyc, so a group may be only a fragment of its pathway.

1. dTTP:alpha-D-glucose-1-phosphate thymidylyltransferase (rxn01675_c), EC 2.7.7.24
   Glucose-1-phosphate + TTP <-> PPi + dTDPglucose  (cytosol)
   Genes: 52242_._5_._peg_._577

2. dTDPglucose 4,6-hydro-lyase (rxn01997_c), EC 4.2.1.46
   dTDPglucose -> H2O + dTDP-4-oxo-6-deoxy-D-glucose  (cytosol)
   Genes: 52242_._5_._peg_._576

3. dTDP-4-dehydro-6-deoxy-D-glucose 3,5-epimerase (rxn02000_c), EC 5.1.3.13
   dTDP-4-oxo-6-deoxy-D-glucose <-> dTDP-4-oxo-L-rhamnose  (cytosol)
   Genes: 52242_._5_._peg_._578

4. dTDP-6-deoxy-L-mannose:NADP+ 4-oxidoreductase (rxn02003_c), EC 1.1.1.133
   NADP + dTDP-rhamnose <-> NADPH + H+ + dTDP-4-oxo-L-rhamnose  (cytosol)
   Genes: 52242_._5_._peg_._579 or 52242_._5_._peg_._579

5. ATP:streptomycin 6-phosphotransferase (rxn01593_c), EC 2.7.1.72
   ATP + Streptomycin <-> ADP + Streptomycin 6-phosphate  (cytosol)
   Genes: 52242_._5_._peg_._890 or 52242_._5_._peg_._891